One subsystem of Generated by homology with MetaCyc database (JunGeng/Microbiota-D3), a genome-scale metabolic model of an organism or community that the file does not name: 7 reactions and 5 genes.

1. glycocholate hydrolase, EC 3.5.1.24
   glycocholate + H2O → cholate + glycine  (system)
   Genes: WP_004614568.1

2. 3-oxo-choloyl-CoA dehydrogenase, EC 1.3.1.115
   3-oxocholoyl-CoA + NAD+ → 7alpha,12alpha-dihydroxy-3-oxochol-4-en-24-oyl-CoA + NADH + H+  (system)
   Genes: WP_024852446.1 or WP_024853696.1

3. 12alpha-hydroxy-3-oxochol-4,6-dien-24-oyl-CoA 6-reductase, EC 1.3.1.114
   12alpha-hydroxy-3-oxochol-4,6-dien-24-oyl-CoA + NADH + H+ → 12alpha-hydroxy-3-oxochol-4-en-24-oyl-CoA + NAD+  (system)
   Genes: WP_024852370.1 or WP_024854861.1

4. 12alpha-hydroxy-3-oxochol-4-en-24-oyl-CoA 4-reductase, EC 1.3.1.114
   12alpha-hydroxy-3-oxochol-4-en-24-oyl-CoA + NADH + H+ → 12alpha-hydroxy-3-oxocholan-24-oyl-CoA + NAD+  (system)
   Genes: WP_024852370.1 or WP_024854861.1

5. 3-oxochol-4,6-dien-24-oyl-CoA 6-reductase, EC 1.3.1.114
   3-oxochol-4,6-dien-24-oyl-CoA + NADH + H+ → 3-oxochol-4-en-24-oyl-CoA + NAD+  (system)
   Genes: WP_024852370.1 or WP_024854861.1

6. 3-oxochol-4-en-24-oyl-CoA 4-reductase, EC 1.3.1.114
   3-oxochol-4-en-24-oyl-CoA + NADH + H+ → 3-oxocholan-24-oyl-CoA + NAD+  (system)
   Genes: WP_024852370.1 or WP_024854861.1

7. 7alpha-hydroxy-3-oxochol-4-en-24-oyl-CoA dehydrogenase, EC 1.3.1.115
   3-oxochenodeoxycholoyl-CoA + NAD+ → 7alpha-hydroxy-3-oxochol-4-en-24-oyl-CoA + NADH + H+  (system)
   Genes: WP_024852446.1 or WP_024853696.1

Genes: WP_004614568.1, WP_024852446.1, WP_024853696.1, WP_024852370.1, WP_024854861.1

Subsystem: bile acids degradation